PWY66-373, PWY-621 in an organism or community that the file does not name
Subsystem of Generated from BioCyc Pathway/Genome Database (bernardnguyen/RetSynth), a genome-scale metabolic model of an organism or community that the file does not name. It holds 3 reactions and 3 genes.

- sucrose + H2O → beta-D-fructofuranose + alpha-D-glucopyranose in the CCO-CYTOSOL. 3.2.1.48-RXN-SUCROSE/WATER//BETA-D-FRUCTOSE/ALPHA-GLUCOSE.45. (EC 3.2.1.26), encoded by (HS01688) or () or (AT4G09510) or (MEALZ_0617).
- sucrose + H2O → beta-D-fructofuranose + beta-D-glucopyranose in the CCO-CYTOSOL. 3.2.1.48-RXN-SUCROSE/WATER//BETA-D-FRUCTOSE/GLC.35. (EC 3.2.1.26), encoded by (HS01688) or () or (AT4G09510) or (MEALZ_0617).
- sucrose + H2O → beta-D-fructofuranose + D-glucopyranose in the CCO-CYTOSOL. 3.2.1.48-RXN (EC 3.2.1.26), encoded by (HS01688) or () or (AT4G09510) or (MEALZ_0617).

Genes: HS01688, AT4G09510, MEALZ_0617